A KEGG organism pathway
Organism: Cryptococcus bacillisporus (Eukaryotes > Fungi > Basidiomycetes > Tremellomycetes) (part 8 of 8)
The steps and any description are KEGG's general ones. This genome's genes are matched to them by orthology.

Further reactions:
* L-Rhamnofuranose <=> L-Rhamnono-1,4-lactone. L-Rhamnofuranose + NAD+ <=> L-Rhamnono-1,4-lactone + NADH + H+ (R03942, EC 1.1.1.173). Catalysed by L-rhamnose 1-dehydrogenase: I312_101632 (91981680).
* L-Rhamnonate <=> 2-Dehydro-3-deoxy-L-rhamnonate. L-Rhamnonate <=> 2-Dehydro-3-deoxy-L-rhamnonate + H2O (R03774, EC 4.2.1.90). Catalysed by L-rhamnonate dehydratase: I312_101631 (91981679).
* Deoxycytidine <=> Deoxyuridine. Deoxycytidine + H2O <=> Deoxyuridine + Ammonia (R02485, EC 3.5.4.5). Catalysed by cytidine deaminase: I312_102182.
* Deoxyuridine <=> dUMP. dUMP + H2O <=> Deoxyuridine + Orthophosphate (R02102, EC 3.1.3.5, 3.1.3.89). Catalysed by 5'-nucleotidase: I312_104076; 5'-deoxynucleotidase: I312_100183.
* (R)-Lactaldehyde <=> Methylglyoxal. (R)-Lactaldehyde + NAD+ <=> Methylglyoxal + NADH + H+ (R02527, EC 1.1.1.79). Catalysed by glyoxylate/hydroxypyruvate reductase: I312_101956.
* (R)-S-Lactoylglutathione <=> Methylglyoxal. (R)-S-Lactoylglutathione <=> Glutathione + Methylglyoxal (R02530, EC 4.4.1.5). Catalysed by lactoylglutathione lyase: I312_103181 (91983226).
* N-Trimethyl-2-aminoethylphosphonate <=> CMP-N-trimethyl-2-aminoethylphosphonate. CTP + N-Trimethyl-2-aminoethylphosphonate <=> Diphosphate + CMP-N-trimethyl-2-aminoethylphosphonate (R02590, EC 2.7.7.15). Catalysed by choline-phosphate cytidylyltransferase: I312_101299.
* beta-D-Fructose 6-phosphate <=> alpha-D-Glucose 6-phosphate. alpha-D-Glucose 6-phosphate <=> beta-D-Fructose 6-phosphate (R02740, EC 5.3.1.9). Catalysed by glucose-6-phosphate isomerase: I312_101455.
* XTP <=> Xanthosine 5'-phosphate. XTP + H2O <=> Xanthosine 5'-phosphate + Diphosphate (R02720, EC 3.6.1.66). Catalysed by XTP/dITP diphosphohydrolase: I312_102703.
* 5-Hydroxyindoleacetaldehyde <=> Serotonin. Serotonin + H2O + Oxygen <=> 5-Hydroxyindoleacetaldehyde + Ammonia + Hydrogen peroxide (R02908, EC 1.4.3.4). Catalysed by monoamine oxidase: I312_100753.
* Pantetheine <=> Pantetheine 4'-phosphate. ATP + Pantetheine <=> ADP + Pantetheine 4'-phosphate (R02971, EC 2.7.1.33). Catalysed by type II pantothenate kinase: I312_102167.
* Leukotriene B4 <=> Leukotriene A4. Leukotriene A4 + H2O <=> Leukotriene B4 (R03057, EC 3.3.2.6). Catalysed by leukotriene-A4 hydrolase: I312_104633 (91984678).
* O-Acetyl-L-homoserine <=> L-Cystathionine. O-Acetyl-L-homoserine + L-Cysteine <=> L-Cystathionine + Acetate (R03217, EC 2.5.1.48). Catalysed by cystathionine gamma-synthase: I312_101786.
* 4-Trimethylammoniobutanal <=> 4-Trimethylammoniobutanoate. 4-Trimethylammoniobutanal + NAD+ + H2O <=> 4-Trimethylammoniobutanoate + NADH + H+ (R03283, EC 1.2.1.3). Catalysed by aldehyde dehydrogenase (NAD+): I312_100469, I312_100664, I312_104065, I312_106401; aldehyde dehydrogenase family 7 member A1: I312_100982.
* 4-Trimethylammoniobutanoate <=> Carnitine. 4-Trimethylammoniobutanoate + 2-Oxoglutarate + Oxygen <=> Carnitine + Succinate + CO2 (R02397, EC 1.14.11.1). Catalysed by gamma-butyrobetaine dioxygenase: I312_101321 (91981369).
* Pseudouridine <=> Pseudouridine 5'-phosphate. ATP + Pseudouridine <=> ADP + Pseudouridine 5'-phosphate (R03315, EC 2.7.1.83). Catalysed by pseudouridylate synthase / pseudouridine kinase: I312_105795.
* N6,N6,N6-Trimethyl-L-lysine <=> (3S)-3-Hydroxy-N6,N6,N6-trimethyl-L-lysine. N6,N6,N6-Trimethyl-L-lysine + 2-Oxoglutarate + Oxygen <=> (3S)-3-Hydroxy-N6,N6,N6-trimethyl-L-lysine + Succinate + CO2 (R03451, EC 1.14.11.8). Catalysed by trimethyllysine dioxygenase: I312_103980 (91984025).
* 2-Hydroxyglutarate <=> 2-Oxoglutarate. 2-Hydroxyglutarate + FAD <=> 2-Oxoglutarate + FADH2 (R03534, EC 1.1.99.2). Catalysed by 2-hydroxyglutarate dehydrogenase: I312_101027 (91981075).
* Cyanate <=> Carbamate. Cyanate + H+ + HCO3- <=> CO2 + Carbamate (R03546, EC 4.2.1.104). Catalysed by cyanate lyase: I312_100187 (91980235).
* Carbamate <=> Carbamoyl phosphate. ATP + Carbamate <=> ADP + Carbamoyl phosphate (R01395, EC 6.3.5.5). Catalysed by carbamoyl-phosphate synthase large subunit: I312_105965; carbamoyl-phosphate synthase small subunit: I312_100561; carbamoyl-phosphate synthase / aspartate carbamoyltransferase: I312_101101.
* D-Allose 6-phosphate <=> D-Allulose 6-phosphate (R09030, EC 5.3.1.6). Catalysed by ribose 5-phosphate isomerase B: I312_100885.
* Glutaminyl-tRNA <=> L-Glutamine. ATP + L-Glutamine + tRNA(Gln) <=> AMP + Diphosphate + Glutaminyl-tRNA (R03652, EC 6.1.1.18). Catalysed by glutaminyl-tRNA synthetase: I312_102459 (91982506).
* 2-Dehydro-3-deoxy-L-fuconate <=> L-Fuconate. L-Fuconate <=> 2-Dehydro-3-deoxy-L-fuconate + H2O (R03688, EC 4.2.1.68). Catalysed by L-fuconate dehydratase: I312_102969 (91983015).
* Aminoacetone <=> Methylglyoxal. Aminoacetone + H2O + Oxygen <=> Methylglyoxal + Ammonia + Hydrogen peroxide (R02529, EC 1.4.3.21, 1.4.3.4). Catalysed by monoamine oxidase: I312_100753; primary-amine oxidase: I312_100663, I312_104808.
* Phylloquinone <=> Phylloquinol. Phylloquinone + NADH + H+ <=> Phylloquinol + NAD+ (R03816, EC 1.6.5.2). Catalysed by NAD(P)H dehydrogenase (quinone): I312_101475, I312_101490.
* Tryparedoxin <=> Tryparedoxin disulfide. 2'-Deoxyribonucleoside diphosphate + Tryparedoxin disulfide + H2O <=> Ribonucleoside diphosphate + Tryparedoxin (R08363, EC 1.17.4.1). Catalysed by ribonucleoside-diphosphate reductase subunit M1: I312_104500; ribonucleoside-diphosphate reductase subunit M2: I312_105280, I312_105388.
* Protein lysine <=> Protein N6-methyl-L-lysine. Protein lysine + S-Adenosyl-L-methionine <=> Protein N6-methyl-L-lysine + S-Adenosyl-L-homocysteine (R03875, EC 2.1.1.354, 2.1.1.357, 2.1.1.359, 2.1.1.360). Catalysed by [histone H3]-lysine4 N-trimethyltransferase SETD1: I312_100296 (91980344); [histone H3]-lysine79 N-trimethyltransferase: I312_105313 (91985358); [histone H3]-lysine36 N-dimethyltransferase SETMAR: I312_105621 (91985666); [histone H3]-lysine36 N-trimethyltransferase: I312_105081 (91985126).
* Protein N6-methyl-L-lysine <=> Protein N6,N6-dimethyl-L-lysine. S-Adenosyl-L-methionine + Protein N6-methyl-L-lysine <=> S-Adenosyl-L-homocysteine + Protein N6,N6-dimethyl-L-lysine (R04866, EC 2.1.1.354, 2.1.1.357, 2.1.1.359, 2.1.1.360, 2.1.1.362). Catalysed by [histone H3]-lysine4 N-trimethyltransferase SETD1: I312_100296; [histone H3]-lysine79 N-trimethyltransferase: I312_105313; [histone H4]-N-methyl-L-lysine20 N-methyltransferase: I312_102056 (91982104); [histone H3]-lysine36 N-dimethyltransferase SETMAR: I312_105621; [histone H3]-lysine36 N-trimethyltransferase: I312_105081.
* Protein N6,N6-dimethyl-L-lysine <=> Protein N6,N6,N6-trimethyl-L-lysine. S-Adenosyl-L-methionine + Protein N6,N6-dimethyl-L-lysine <=> S-Adenosyl-L-homocysteine + Protein N6,N6,N6-trimethyl-L-lysine (R04867, EC 2.1.1.354, 2.1.1.359, 2.1.1.360). Catalysed by [histone H3]-lysine4 N-trimethyltransferase SETD1: I312_100296; [histone H3]-lysine79 N-trimethyltransferase: I312_105313; [histone H3]-lysine36 N-trimethyltransferase: I312_105081.
* Glutaminyl-tRNA <=> L-Glutamyl-tRNA(Gln). Glutaminyl-tRNA + L-Glutamate + Orthophosphate + ADP <=> L-Glutamyl-tRNA(Gln) + L-Glutamine + ATP + H2O (R03905, EC 6.3.5.7). Catalysed by aspartyl-tRNA(Asn)/glutamyl-tRNA(Gln) amidotransferase subunit A: I312_103502 (91983547); aspartyl-tRNA(Asn)/glutamyl-tRNA(Gln) amidotransferase subunit B: I312_104747 (91984792).
* 3-Hydroxyisovaleryl-CoA <=> 3-Methylcrotonyl-CoA. 3-Hydroxyisovaleryl-CoA <=> 3-Methylcrotonyl-CoA + H2O (R04137, EC 4.2.1.17). Catalysed by enoyl-CoA hydratase: I312_106183.
* Globoside <=> alpha-D-Galactosyl-(1->4)-beta-D-galactosyl-(1->4)-beta-D-glucosyl-(1<->1)-ceramide. alpha-D-Galactosyl-(1->4)-beta-D-galactosyl-(1->4)-beta-D-glucosyl-(1<->1)-ceramide + N-Acetyl-D-galactosamine <=> Globoside + H2O (R04184, EC 3.2.1.52). Catalysed by hexosaminidase: I312_104037.
* (2S,3S)-3-Hydroxy-2-methylbutanoyl-CoA <=> 2-Methylacetoacetyl-CoA. (2S,3S)-3-Hydroxy-2-methylbutanoyl-CoA + NAD+ <=> 2-Methylacetoacetyl-CoA + NADH + H+ (R04203, EC 1.1.1.35). Catalysed by 3-hydroxyacyl-CoA dehydrogenase: I312_103270.
* (2S,3S)-3-Hydroxy-2-methylbutanoyl-CoA <=> 2-Methylbut-2-enoyl-CoA. (2S,3S)-3-Hydroxy-2-methylbutanoyl-CoA <=> 2-Methylbut-2-enoyl-CoA + H2O (R04204, EC 4.2.1.17). Catalysed by enoyl-CoA hydratase: I312_106183.
* 2-Methylbut-2-enoyl-CoA <=> (S)-2-Methylbutanoyl-CoA. (S)-2-Methylbutanoyl-CoA + Acceptor <=> 2-Methylbut-2-enoyl-CoA + Reduced acceptor (R03172, EC 1.3.8.5, 1.3.8.7). Catalysed by acyl-CoA dehydrogenase: I312_100123; short-chain 2-methylacyl-CoA dehydrogenase: I312_106470.
* CMP-2-aminoethylphosphonate <=> Diacylglyceryl-2-aminoethylphosphonate. CMP-2-aminoethylphosphonate + 1,2-Diacyl-sn-glycerol <=> CMP + Diacylglyceryl-2-aminoethylphosphonate (R04920, EC 2.7.8.1). Catalysed by ethanolaminephosphotransferase: I312_104146.
* O-1-Alk-1-enyl-2-acyl-sn-glycero-3-phosphoethanolamine <=> 1-Alkenyl-2-acylglycerol. O-1-Alk-1-enyl-2-acyl-sn-glycero-3-phosphoethanolamine + CMP <=> 1-Alkenyl-2-acylglycerol + CDP-ethanolamine (R07384, EC 2.7.8.1). Catalysed by ethanolaminephosphotransferase: I312_104146.
* O-1-Alk-1-enyl-2-acyl-sn-glycero-3-phosphoethanolamine <=> 2-Acyl-1-(1-alkenyl)-sn-glycero-3-phosphate. O-1-Alk-1-enyl-2-acyl-sn-glycero-3-phosphoethanolamine + H2O <=> 2-Acyl-1-(1-alkenyl)-sn-glycero-3-phosphate + Ethanolamine (R07385, EC 3.1.4.4). Catalysed by phospholipase D1/2: I312_103594, I312_104318.
* Phosphatidylinositol-3,4,5-trisphosphate <=> 1-Phosphatidyl-D-myo-inositol 4,5-bisphosphate. Phosphatidylinositol-3,4,5-trisphosphate + H2O <=> 1-Phosphatidyl-D-myo-inositol 4,5-bisphosphate + Orthophosphate (R04513, EC 3.1.3.67). Catalysed by phosphatidylinositol-3,4,5-trisphosphate 3-phosphatase and dual-specificity protein phosphatase PTEN: I312_103388.
* N-Acetyl-D-galactosaminyl-(N-acetylneuraminyl)-D-galactosyl-D-glucosylceramide <=> GM3. N-Acetyl-D-galactosaminyl-(N-acetylneuraminyl)-D-galactosyl-D-glucosylceramide + H2O <=> GM3 + N-Acetyl-D-galactosamine (R04586, EC 3.2.1.52). Catalysed by hexosaminidase: I312_104037.
* 5-Hydroxyindoleacetaldehyde <=> 5-Hydroxyindoleacetate. 5-Hydroxyindoleacetaldehyde + NAD+ + H2O <=> 5-Hydroxyindoleacetate + H+ + NADH (R04903, EC 1.2.1.3). Catalysed by aldehyde dehydrogenase (NAD+): I312_100469, I312_100664, I312_104065, I312_106401; aldehyde dehydrogenase family 7 member A1: I312_100982.
* 5-Hydroxykynurenamine <=> 4,6-Dihydroxyquinoline. 5-Hydroxykynurenamine + H2O + Oxygen <=> 4,6-Dihydroxyquinoline + Ammonia + Hydrogen peroxide + H2O (R04908, EC 1.4.3.4). Catalysed by monoamine oxidase: I312_100753.
* 5-Hydroxykynurenamine <=> 5-Hydroxykynurenine. 5-Hydroxykynurenamine + CO2 <=> 5-Hydroxykynurenine (R04909, EC 4.1.1.28). Catalysed by aromatic-L-amino-acid/L-tryptophan decarboxylase: I312_100570.
* Se-Methyl-L-selenocysteine <=> Methaneselenol. Se-Methyl-L-selenocysteine + H2O <=> Pyruvate + Ammonia + Methaneselenol (R09366, EC 4.4.1.1). Catalysed by cystathionine gamma-lyase: I312_106450.
* L-Selenocysteine <=> L-Selenocystathionine. O-Phosphorylhomoserine + L-Selenocysteine <=> L-Selenocystathionine + Orthophosphate (R04944, EC 2.5.1.48). Catalysed by cystathionine gamma-synthase: I312_101786.
* Selenohomocysteine <=> L-Selenomethionine. Selenohomocysteine + 5-Methyltetrahydropteroyltri-L-glutamate <=> L-Selenomethionine + Tetrahydropteroyltri-L-glutamate (R09365, EC 2.1.1.14). Catalysed by 5-methyltetrahydropteroyltriglutamate--homocysteine methyltransferase: I312_105307.
* L-Selenomethionine <=> Methaneselenol. L-Selenomethionine + H2O <=> Methaneselenol + Ammonia + 2-Oxobutanoate (R04770, EC 4.4.1.1). Catalysed by cystathionine gamma-lyase: I312_106450.
* L-Selenomethionine <=> Selenomethionyl-tRNA(Met). ATP + L-Selenomethionine + tRNA(Met) <=> AMP + Diphosphate + Selenomethionyl-tRNA(Met) (R04773, EC 6.1.1.10). Catalysed by methionyl-tRNA synthetase: I312_100229 (91980277), I312_102389 (91982436).
* L-Selenocysteine <=> L-Selenocystathionine. O-Succinyl-L-homoserine + L-Selenocysteine <=> L-Selenocystathionine + Succinate (R04946, EC 2.5.1.48). Catalysed by cystathionine gamma-synthase: I312_101786.
* GA2 <=> Lactosylceramide. GA2 + H2O <=> Lactosylceramide + N-Acetyl-D-galactosamine (R03492, EC 3.2.1.52). Catalysed by hexosaminidase: I312_104037.
* trans-3-Chloroacrylic acid <=> trans-3-Chloroallyl aldehyde. trans-3-Chloroallyl aldehyde + H2O <=> trans-3-Chloroacrylic acid + 2 H+ (R05237, EC 1.2.1.3). Catalysed by aldehyde dehydrogenase (NAD+): I312_100469, I312_100664, I312_104065, I312_106401.
* trans-3-Chloroallyl aldehyde <=> trans-3-Chloro-2-propene-1-ol. trans-3-Chloro-2-propene-1-ol + NAD+ <=> trans-3-Chloroallyl aldehyde + NADH + H+ (R05233, EC 1.1.1.1). Catalysed by S-(hydroxymethyl)glutathione dehydrogenase / alcohol dehydrogenase: I312_106026; alcohol dehydrogenase, propanol-preferring: I312_104239, I312_104750.
* cis-3-Chloroacrylic acid <=> cis-3-Chloroallyl aldehyde. cis-3-Chloroallyl aldehyde + H2O <=> cis-3-Chloroacrylic acid + 2 H+ (R05238, EC 1.2.1.3). Catalysed by aldehyde dehydrogenase (NAD+): I312_100469, I312_100664, I312_104065, I312_106401.
* cis-3-Chloroallyl aldehyde <=> cis-3-Chloro-2-propene-1-ol. cis-3-Chloro-2-propene-1-ol + NAD+ <=> cis-3-Chloroallyl aldehyde + NADH + H+ (R05234, EC 1.1.1.1). Catalysed by S-(hydroxymethyl)glutathione dehydrogenase / alcohol dehydrogenase: I312_106026; alcohol dehydrogenase, propanol-preferring: I312_104239, I312_104750.
* Chloroacetic acid <=> Chloroacetaldehyde. Chloroacetaldehyde + NAD+ + H2O <=> Chloroacetic acid + NADH + H+ (R05286, EC 1.2.1.3). Catalysed by aldehyde dehydrogenase (NAD+): I312_100469, I312_100664, I312_104065, I312_106401.
* cis-2-Chloro-4-carboxymethylenebut-2-en-1,4-olide <=> 2-Chloromaleylacetate. cis-2-Chloro-4-carboxymethylenebut-2-en-1,4-olide + H2O <=> 2-Chloromaleylacetate (R05511, EC 3.1.1.45). Catalysed by carboxymethylenebutenolidase: I312_101058.
* 1-Phosphatidyl-1D-myo-inositol 3,5-bisphosphate <=> 1-Phosphatidyl-1D-myo-inositol 3-phosphate. ATP + 1-Phosphatidyl-1D-myo-inositol 3-phosphate <=> ADP + 1-Phosphatidyl-1D-myo-inositol 3,5-bisphosphate (R05802, EC 2.7.1.150). Catalysed by 1-phosphatidylinositol-3-phosphate 5-kinase: I312_100327 (91980375), I312_106015 (91986059).
* L-Allothreonine <=> Glycine. L-Allothreonine <=> Glycine + Acetaldehyde (R06171, EC 4.1.2.48). Catalysed by threonine aldolase: I312_102153.
* D-Arabitol <=> D-Ribulose. D-Arabitol + NAD+ <=> D-Ribulose + NADH + H+ (R07134, EC 1.1.1.250). Catalysed by D-arabinitol 2-dehydrogenase: I312_102224 (91982272).
* D-Arabitol <=> D-Xylulose. D-Arabitol + NADP+ <=> D-Xylulose + NADPH + H+ (R07143, EC 1.1.1.287). Catalysed by D-arabinitol dehydrogenase (NADP+): I312_101736 (91981784).
* D-Arabitol <=> D-Ribulose. D-Arabitol + NADP+ <=> D-Ribulose + NADPH + H+ (R07144, EC 1.1.1.287). Catalysed by D-arabinitol dehydrogenase (NADP+): I312_101736.
* D-Sorbitol <=> L-Sorbose. D-Sorbitol + NADP+ <=> L-Sorbose + NADPH + H+ (R07346, EC 1.1.1.289). Catalysed by sorbose reductase: I312_100757 (91980805).
* (R)-Lipoate <=> Lipoyl-AMP. ATP + (R)-Lipoate <=> Diphosphate + Lipoyl-AMP (R07770, EC 6.3.1.20). Catalysed by lipoate---protein ligase: I312_102909.
* 4-Fluoromuconolactone <=> 2-Maleylacetate. 4-Fluoromuconolactone + H2O <=> 2-Maleylacetate + Hydrofluoric acid (R08121, EC 3.1.1.45). Catalysed by carboxymethylenebutenolidase: I312_101058.
* Phosphatidylinositol-3,4,5-trisphosphate <=> 1-Phosphatidyl-1D-myo-inositol 3,4-bisphosphate. Phosphatidylinositol-3,4,5-trisphosphate + H2O <=> 1-Phosphatidyl-1D-myo-inositol 3,4-bisphosphate + Orthophosphate (R09827, EC 3.1.3.36). Catalysed by inositol polyphosphate 5-phosphatase INPP5B/F: I312_105205; synaptojanin: I312_101710.
* Leukotriene C4 <=> Leukotriene D4. Leukotriene C4 + H2O <=> Leukotriene D4 + L-Glutamate (R09875, EC 3.4.19.14). Catalysed by gamma-glutamyltranspeptidase / glutathione hydrolase / leukotriene-C4 hydrolase: I312_100513.
* 1D-chiro-Inositol <=> 1-Keto-D-chiro-inositol. 1D-chiro-Inositol + NAD+ <=> 1-Keto-D-chiro-inositol + NADH + H+ (R09951, EC 1.1.1.369). Catalysed by myo-inositol 2-dehydrogenase / D-chiro-inositol 1-dehydrogenase: I312_101637, I312_101675, I312_104170, I312_104255, I312_106370, I312_106372.
* Linamarin <=> Acetone cyanohydrin. Linamarin + H2O <=> Acetone cyanohydrin + beta-D-Glucose (R10040, EC 3.2.1.21). Catalysed by beta-glucosidase: I312_101927, I312_105545, I312_106159.
* L-Rhamnose <=> L-Rhamnono-1,4-lactone. L-Rhamnose + NADP+ <=> L-Rhamnono-1,4-lactone + NADPH + H+ (R10788, EC 1.1.1.377, 1.1.1.378). Catalysed by L-rhamnose 1-dehydrogenase: I312_101632.
* Very-long-chain (3R)-3-hydroxyacyl-CoA <=> Very-long-chain 3-oxoacyl-CoA. Very-long-chain (3R)-3-hydroxyacyl-CoA + NADP+ <=> Very-long-chain 3-oxoacyl-CoA + NADPH + H+ (R10826, EC 1.1.1.330). Catalysed by 17beta-estradiol 17-dehydrogenase / very-long-chain 3-oxoacyl-CoA reductase: I312_106230.
* Very-long-chain (3R)-3-hydroxyacyl-CoA <=> Very-long-chain trans-2,3-dehydroacyl-CoA. Very-long-chain (3R)-3-hydroxyacyl-CoA <=> Very-long-chain trans-2,3-dehydroacyl-CoA + H2O (R10827, EC 4.2.1.134). Catalysed by very-long-chain (3R)-3-hydroxyacyl-CoA dehydratase: I312_104241 (91984286).
* L-Allothreonine <=> L-2-Amino-3-oxobutanoic acid. L-Allothreonine + NADP+ <=> L-2-Amino-3-oxobutanoic acid + NADPH + H+ (R10851, EC 1.1.1.381). Catalysed by 3-hydroxy acid dehydrogenase / malonic semialdehyde reductase: I312_102234, I312_102947.
* 1-Phosphatidyl-1D-myo-inositol 3,5-bisphosphate <=> 1-Phosphatidyl-1D-myo-inositol 5-phosphate. 1-Phosphatidyl-1D-myo-inositol 3,5-bisphosphate + H2O <=> 1-Phosphatidyl-1D-myo-inositol 5-phosphate + Orthophosphate (R10928, EC 3.1.3.95). Catalysed by myotubularin-related protein 6/7/8: I312_101335 (91981383).
* (S)-2-Aminobutanoate <=> 2-Oxobutanoate. (S)-2-Aminobutanoate + 2-Oxoglutarate <=> 2-Oxobutanoate + L-Glutamate (R10991, EC 2.6.1.42). Catalysed by branched-chain amino acid aminotransferase: I312_105865, I312_106532.
* (S)-2-Aminobutanoate <=> gamma-L-Glutamyl-L-2-aminobutyrate. ATP + L-Glutamate + (S)-2-Aminobutanoate <=> ADP + Orthophosphate + gamma-L-Glutamyl-L-2-aminobutyrate (R10993, EC 6.3.2.2). Catalysed by glutamate---cysteine ligase catalytic subunit: I312_106598.
* gamma-L-Glutamyl-L-2-aminobutyrate <=> Ophthalmate. ATP + gamma-L-Glutamyl-L-2-aminobutyrate + Glycine <=> ADP + Orthophosphate + Ophthalmate (R10994, EC 6.3.2.3). Catalysed by glutathione synthase: I312_100082.
* L-Rhamnose <=> L-Rhamnono-1,4-lactone. L-Rhamnose + NAD+ <=> L-Rhamnono-1,4-lactone + NADH + H+ (R10995, EC 1.1.1.378). Catalysed by L-rhamnose 1-dehydrogenase: I312_101632.
* (R)-Lipoate <=> Enzyme N6-(lipoyl)lysine. ATP + (R)-Lipoate + [Lipoyl-carrier protein]-L-lysine <=> Protein N6-(lipoyl)lysine + AMP + Diphosphate (R11143, EC 6.3.1.20). Catalysed by lipoate---protein ligase: I312_102909.
* 1-Phosphatidyl-1D-myo-inositol 3,5-bisphosphate <=> 1-Phosphatidyl-1D-myo-inositol 3-phosphate. 1-Phosphatidyl-1D-myo-inositol 3,5-bisphosphate + H2O <=> 1-Phosphatidyl-1D-myo-inositol 3-phosphate + Orthophosphate (R12124, EC 3.1.3.-). Catalysed by phosphatidylinositol 3,5-bisphosphate 5-phosphatase: I312_104348 (91984393).
* (R)-Lipoate <=> Lipoylprotein. ATP + (R)-Lipoate + Glycine cleavage system H <=> Lipoylprotein + AMP + Diphosphate (R12433, EC 6.3.1.20). Catalysed by lipoate---protein ligase: I312_102909.
* Dihydrolipoate <=> Dihydrolipoyl-AMP. ATP + Dihydrolipoate <=> Dihydrolipoyl-AMP + Diphosphate (R12434). Catalysed by lipoate---protein ligase: I312_102909.
* C22972 <=> C22966 + Hexadecanoic acid. C22972 + H2O <=> C22966 + Hexadecanoic acid (R12687, EC 3.-.-.-). Catalysed by GPI inositol-deacylase: I312_103982.
* Daidzin <=> Daidzein. Daidzin + H2O <=> Daidzein + beta-D-Glucose (R13051, EC 3.2.1.21). Catalysed by beta-glucosidase: I312_101927, I312_105545, I312_106159.

Other genes on the map:
* I312_104406 (91984451): ubiquinol-cytochrome c reductase iron-sulfur subunit [K00411; EC 7.1.1.8]
* I312_103738 (91983783): ubiquinol-cytochrome c reductase cytochrome c1 subunit [K00413]
* I312_100599 (91980647): ubiquinol-cytochrome c reductase core subunit 2 [K00415]
* I312_104030 (91984075): ubiquinol-cytochrome c reductase subunit 6 [K00416]
* I312_101971 (91982019): ubiquinol-cytochrome c reductase subunit 8 [K00418]
* I312_105831 (91985876): ubiquinol-cytochrome c reductase subunit 9 [K00419]
* I312_100709 (91980757): ubiquinol-cytochrome c reductase subunit 10 [K00420]
* I312_100122 (91980170): stearoyl-CoA desaturase (Delta-9 desaturase) [K00507; EC 1.14.19.1]
* I312_104726 (91984771): H+-transporting ATPase [K01535; EC 7.1.2.1]
* I312_106503 (91986546): H+-transporting ATPase [K01535; EC 7.1.2.1]
* I312_104984 (91985029): F-type H+-transporting ATP synthase subunit e [K01549]
* I312_101764 (91981812): F-type H+-transporting ATPase subunit b [K02127]
* I312_103903 (91983948): F-type H+-transporting ATPase subunit alpha [K02132]
* I312_103732 (91983777): F-type H+-transporting ATPase subunit beta [K02133; EC 7.1.2.2]
* I312_103029 (91983075): F-type H+-transporting ATPase subunit delta [K02134]
* I312_106785 (91986828): F-type H+-transporting ATPase subunit epsilon [K02135]
* I312_104243 (91984288): F-type H+-transporting ATPase subunit gamma [K02136]
* I312_101513 (91981561): F-type H+-transporting ATPase subunit d [K02138]
* I312_102216 (91982264): F-type H+-transporting ATPase subunit f [K02139]
* I312_102069 (91982117): F-type H+-transporting ATPase subunit g [K02140]
* I312_100548 (91980596): F-type H+-transporting ATPase subunit h [K02141]
* I312_101003 (91981051): V-type H+-transporting ATPase subunit H [K02144]
* I312_104395 (91984440): V-type H+-transporting ATPase subunit A [K02145; EC 7.1.2.2]
* I312_101276 (91981324): V-type H+-transporting ATPase subunit d [K02146]
* I312_106272 (91986315): V-type H+-transporting ATPase subunit B [K02147]
* I312_101696 (91981744): V-type H+-transporting ATPase subunit C [K02148]
* I312_102324 (91982372): V-type H+-transporting ATPase subunit D [K02149]
* I312_101131 (91981179): V-type H+-transporting ATPase subunit E [K02150]
* I312_103967 (91984012): V-type H+-transporting ATPase subunit F [K02151]
* I312_103864 (91983909): V-type H+-transporting ATPase subunit G [K02152]
* I312_100615 (91980663): V-type H+-transporting ATPase subunit e [K02153]
* I312_100441 (91980489): V-type H+-transporting ATPase subunit a [K02154]
* I312_102666 (91982713): V-type H+-transporting ATPase 16kDa proteolipid subunit [K02155]
* I312_105208 (91985253): V-type H+-transporting ATPase 16kDa proteolipid subunit [K02155]
* I312_101542 (91981590): cytochrome c oxidase assembly protein subunit 11 [K02258]
* I312_105767 (91985812): cytochrome c oxidase assembly protein subunit 17 [K02260]
* I312_105213 (91985258): cytochrome c oxidase subunit 4 [K02263]
* I312_101402 (91981450): cytochrome c oxidase subunit 5a [K02264]
* I312_100645 (91980693): cytochrome c oxidase subunit 5b [K02265]
* I312_102237 (91982285): cytochrome c oxidase subunit 6a [K02266]
* I312_103809 (91983854): cytochrome c oxidase subunit 6b [K02267]
* I312_106496 (91986539): cytochrome c oxidase subunit 7c [K02272]
* I312_106138 (91986181): MFS transporter, PAT family, solute carrier family 33 (acetyl-CoA transportor), member 1 [K03372; EC 2.3.1.-]
* I312_103405 (91983450): V-type H+-transporting ATPase 21kDa proteolipid subunit [K03661]
* I312_100925 (91980973): NADH:quinone reductase (non-electrogenic) [K03885; EC 1.6.5.9]
* I312_104769 (91984814): NADH:quinone reductase (non-electrogenic) [K03885; EC 1.6.5.9]
* I312_106038 (91986082): NADH dehydrogenase (ubiquinone) Fe-S protein 4 [K03937]
* I312_103355 (91983400): NADH dehydrogenase (ubiquinone) Fe-S protein 5 [K03938]
* I312_105991 (91986035): NADH dehydrogenase (ubiquinone) Fe-S protein 6 [K03939]
* I312_105631 (91985676): NADH dehydrogenase (ubiquinone) 1 alpha subcomplex subunit 2 [K03946]
* I312_102526 (91982573): NADH dehydrogenase (ubiquinone) 1 alpha subcomplex subunit 4 [K03948]
* I312_106086 (91986130): NADH dehydrogenase (ubiquinone) 1 alpha subcomplex subunit 5 [K03949]
* I312_101146 (91981194): NADH dehydrogenase (ubiquinone) 1 alpha subcomplex subunit 6 [K03950]
* I312_100581 (91980629): NADH dehydrogenase (ubiquinone) 1 alpha subcomplex subunit 8 [K03952]
* I312_100559 (91980607): NADH dehydrogenase (ubiquinone) 1 alpha subcomplex subunit 9 [K03953]
* I312_100211 (91980259): NADH dehydrogenase (ubiquinone) 1 alpha/beta subcomplex 1, acyl-carrier protein [K03955]
* I312_100238 (91980286): NADH dehydrogenase (ubiquinone) 1 alpha/beta subcomplex 1, acyl-carrier protein [K03955]
* I312_103252 (91983297): NADH dehydrogenase (ubiquinone) 1 beta subcomplex subunit 3 [K03959]
* I312_102136 (91982184): NADH dehydrogenase (ubiquinone) 1 beta subcomplex subunit 7 [K03963]
* I312_102715 (91982762): NADH dehydrogenase (ubiquinone) 1 beta subcomplex subunit 8 [K03964]
* I312_104322 (91984367): NADH dehydrogenase (ubiquinone) 1 beta subcomplex subunit 9 [K03965]
* I312_106189 (91986232): GPI-anchor transamidase subunit GAA1 [K05289]
* I312_104041 (91984086): GPI-anchor transamidase subunit K [K05290]
* I312_103877 (91983922): GPI-anchor transamidase subunit S [K05291]
* I312_104841 (91984886): GPI-anchor transamidase subunit T [K05292]
* I312_101324 (91981372): GPI-anchor transamidase subunit U [K05293]
* I312_101000 (91981048): cytochrome c [K08738]
* I312_100393 (91980441): omega-6 fatty acid desaturase / acyl-lipid omega-6 desaturase (Delta-12 desaturase) [K10256; EC 1.14.19.6, 1.14.19.22]
* I312_104565 (91984610): NADH dehydrogenase (ubiquinone) 1 alpha subcomplex subunit 12 [K11352]
* I312_106324 (91986367): NADH dehydrogenase (ubiquinone) 1 alpha subcomplex subunit 13 [K11353]
* I312_103183 (91983228): 6-phosphofructo-2-kinase / fructose-2,6-biphosphatase 2 [K19029; EC 2.7.1.105, 3.1.3.46]
* I312_101103 (91981151): 6-phosphofructo-2-kinase / fructose-2,6-biphosphatase 4 [K19030; EC 2.7.1.105, 3.1.3.46]
* I312_103798 (91983843): membrane-bound O-acyltransferase GUP1_2 [K25162]

Name of this pathway: Metabolic pathways - Cryptococcus bacillisporus
KEGG pathway cbas01100

Modules complete in this genome:
* Valine/isoleucine biosynthesis, pyruvate => valine / 2-oxobutanoate => isoleucine (M00019)
* Shikimate pathway, phosphoenolpyruvate + erythrose-4P => chorismate (M00022)
* Tryptophan biosynthesis, chorismate => tryptophan (M00023)
* Tyrosine biosynthesis, chorismate => HPP => tyrosine (M00025)
* GABA (gamma-Aminobutyrate) shunt (M00027)
* C10-C20 isoprenoid biosynthesis, non-plant eukaryotes (M00367)
* Histidine biosynthesis, PRPP => histidine (M00026)
* Ornithine biosynthesis, glutamate => ornithine (M00028)
* Lysine biosynthesis, AAA pathway, 2-oxoglutarate => 2-aminoadipate => lysine (M00030)
* Ubiquinone biosynthesis, eukaryotes, 4-hydroxybenzoate + polyprenyl-PP => ubiquinone (M00128)
* Adenine ribonucleotide biosynthesis, IMP => ADP,ATP (M00049)
* Guanine ribonucleotide biosynthesis, IMP => GDP,GTP (M00050)
* De novo pyrimidine biosynthesis, glutamine (+ PRPP) => UMP (M00051)
* Pyrimidine ribonucleotide biosynthesis, UMP => UDP/UTP,CDP/CTP (M00052)
* Polyamine biosynthesis, arginine => ornithine => putrescine (M00134)
* Formaldehyde assimilation, xylulose monophosphate pathway (M00344)
* Deoxyribonucleotide biosynthesis, ADP/GDP/CDP/UDP => dATP/dGTP/dCTP/dUTP (M00053)
* Leucine degradation, leucine => acetoacetate + acetyl-CoA (M00036)
* beta-Oxidation, acyl-CoA synthesis (M00086)
* Cysteine biosynthesis, homocysteine + serine => cysteine (M00338)
* NADH dehydrogenase (ubiquinone) Fe-S protein/flavoprotein complex, mitochondria (M00143)
* Succinate dehydrogenase (ubiquinone) (M00148)
* Citrate cycle, first carbon oxidation, oxaloacetate => 2-oxoglutarate (M00010)
* Citrate cycle, second carbon oxidation, 2-oxoglutarate => oxaloacetate (M00011)
* Glyoxylate cycle (M00012)
* Glycolysis, core module involving three-carbon compounds (M00002)
* Gluconeogenesis, oxaloacetate => fructose-6P (M00003)
* Pentose phosphate pathway (Pentose phosphate cycle) (M00004)
* PRPP biosynthesis, ribose-5P => PRPP (M00005)
* Lysine biosynthesis, 2-oxoglutarate => 2-oxoadipate (M00433)
* Pentose phosphate pathway, oxidative phase, glucose-6P => ribulose-5P (M00006)
* Glycolysis (Embden-Meyerhof pathway), glucose => pyruvate (M00001)
* Pentose phosphate pathway, non-oxidative phase, fructose-6P => ribose-5P (M00007)
* Citrate cycle (TCA cycle, Krebs cycle) (M00009)
* Ergocalciferol biosynthesis, FPP => ergosterol/ergocalciferol (M00102)
* Proline biosynthesis, glutamate => proline (M00015)
* Threonine biosynthesis, aspartate => homoserine => threonine (M00018)
* Biotin biosynthesis, pimeloyl-ACP/CoA => biotin (M00123)
* Acylglycerol degradation (M00098)
* Sphingosine degradation (M00100)
* Assimilatory sulfate reduction, sulfate => H2S (M00176)
* UDP-Glc biosynthesis, Glc => UDP-Glc (M00549)
* Glycine cleavage system (M00621)
* UDP-Gal biosynthesis, Gal => UDP-Gal (M00554)
* N-glycosylation by oligosaccharyltransferase (M00072)
* Isoleucine biosynthesis, threonine => 2-oxobutanoate => isoleucine (M00570)
* Leucine biosynthesis, 2-oxoisovalerate => 2-oxoisocaproate (M00432)
* Fatty acid biosynthesis, initiation (M00082)
* Fatty acid biosynthesis, elongation (M00083)
* Pyruvate oxidation, pyruvate => acetyl-CoA (M00307)
* beta-Oxidation (M00087)
* Phosphatidylcholine (PC) biosynthesis, PE => PC (M00091)
* Phosphatidylethanolamine (PE) biosynthesis, PA => PS => PE (M00093)
* Ceramide biosynthesis (M00094)
* Heme biosynthesis, animals and fungi, glycine => heme (M00868)
* Arginine biosynthesis, ornithine => arginine (M00844)
* Glycogen degradation, glycogen => glucose-6P (M00855)
* Glycogen biosynthesis, glucose-1P => glycogen/starch (M00854)
* Lipoic acid biosynthesis, eukaryotes, octanoyl-ACP => dihydrolipoyl-H (M00882)
* UDP-GlcNAc biosynthesis, eukaryotes, Fru-6P => UDP-GlcNAc (M00892)
* Pyrimidine deoxyribonucleotide biosynthesis, UDP => dTTP (M00938)
* Proline degradation, proline => glutamate (M00970)
* Proline metabolism (M00972)
* Pyridoxal phosphate biosynthesis, R5P + glyceraldehyde-3P + glutamine => pyridoxal-P (M00916)
* UDP-Galf biosynthesis, UDP-Glc => UDP-Galf (M01004)
* GDP-Man biosynthesis, Man => GDP-Man (M01015)
* GDP-Man biosynthesis, Fru-6P => GDP-Man (M01000)
